# Biosynthesis of amino acids - Microterricola viridarii
KEGG pathway mvd01230
Organism: Microterricola viridarii (Prokaryotes > Bacteria > Actinomycetota > Microterricola)
Genes are placed on KEGG's reference pathway by orthology. The organism may not use every step.
Class: Pathway map

This map presents a modular architecture of the biosynthesis pathways of twenty amino acids, which may be viewed as consisting of the core part and its extensions. The core part is the KEGG module for conversion of three-carbon compounds from glyceraldehyde-3P to pyruvate, together with the pathways around serine and glycine. This KEGG module is the most conserved one in the KEGG MODULE database and is found in almost all the completely sequenced genomes. The extensions are the pathways containing the reaction modules RM001, RM033, RM032, and RM002 for biosynthesis of branched-chain amino acids (left) and basic amino acids (bottom), and the pathways for biosynthesis of histidine and aromatic amino acids (top right). It is interesting to note that the so-called essential amino acids that cannot be synthesized in human and other organisms generally appear in these extensions. Furthermore, the bottom extension of basic amino acids appears to be most divergent containing multiple pathways for lysine biosynthesis and multiple gene sets for arginine biosynthesis.

Valine/isoleucine biosynthesis, pyruvate => valine / 2-oxobutanoate => isoleucine (module M00019, complete in this genome):
(1) Pyruvate => (S)-2-Acetolactate. (S)-2-Acetolactate + CO2 <=> 2 Pyruvate (R00226, EC 2.2.1.6). Catalysed by acetolactate synthase I/II/III large subunit: AWU67_03505, AWU67_11405; acetolactate synthase I/III small subunit: AWU67_03510.
(2) (S)-2-Acetolactate <=> 3-Hydroxy-3-methyl-2-oxobutanoic acid (R05071, EC 1.1.1.86). Catalysed by ketol-acid reductoisomerase: AWU67_03515.
(3) 3-Hydroxy-3-methyl-2-oxobutanoic acid => (R)-2,3-Dihydroxy-3-methylbutanoate. (R)-2,3-Dihydroxy-3-methylbutanoate + NADP+ <=> 3-Hydroxy-3-methyl-2-oxobutanoic acid + NADPH + H+ (R04440, EC 1.1.1.86). Catalysed by ketol-acid reductoisomerase: AWU67_03515.
* Alternative to steps 2-3: (S)-2-Acetolactate => (R)-2,3-Dihydroxy-3-methylbutanoate. (R)-2,3-Dihydroxy-3-methylbutanoate + NADP+ <=> (S)-2-Acetolactate + NADPH + H+ (R04439, EC 1.1.1.86). Catalysed by ketol-acid reductoisomerase: AWU67_03515.
(4) (R)-2,3-Dihydroxy-3-methylbutanoate => 3-Methyl-2-oxobutanoic acid. (R)-2,3-Dihydroxy-3-methylbutanoate <=> 3-Methyl-2-oxobutanoic acid + H2O (R04441, EC 4.2.1.9). Catalysed by dihydroxy-acid dehydratase: AWU67_03500.
(5) 3-Methyl-2-oxobutanoic acid <=> L-Valine. L-Valine + 2-Oxoglutarate <=> 3-Methyl-2-oxobutanoic acid + L-Glutamate (R01214, EC 2.6.1.42). Catalysed by branched-chain amino acid aminotransferase: AWU67_03865.
(6) New starting compound: 2-Oxobutanoate => (S)-2-Aceto-2-hydroxybutanoate. Pyruvate + 2-Oxobutanoate <=> (S)-2-Aceto-2-hydroxybutanoate + CO2 (R08648, EC 2.2.1.6). Catalysed by acetolactate synthase I/II/III large subunit: AWU67_03505, AWU67_11405; acetolactate synthase I/III small subunit: AWU67_03510.
(7) (S)-2-Aceto-2-hydroxybutanoate <=> (R)-3-Hydroxy-3-methyl-2-oxopentanoate (R05069, EC 1.1.1.86). Catalysed by ketol-acid reductoisomerase: AWU67_03515.
(8) (R)-3-Hydroxy-3-methyl-2-oxopentanoate => (R)-2,3-Dihydroxy-3-methylpentanoate. (R)-2,3-Dihydroxy-3-methylpentanoate + NADP+ <=> (R)-3-Hydroxy-3-methyl-2-oxopentanoate + NADPH + H+ (R05068, EC 1.1.1.86). Catalysed by ketol-acid reductoisomerase: AWU67_03515.
(9) (R)-2,3-Dihydroxy-3-methylpentanoate => (S)-3-Methyl-2-oxopentanoic acid. (R)-2,3-Dihydroxy-3-methylpentanoate <=> (S)-3-Methyl-2-oxopentanoic acid + H2O (R05070, EC 4.2.1.9). Catalysed by dihydroxy-acid dehydratase: AWU67_03500.
(10) (S)-3-Methyl-2-oxopentanoic acid <=> L-Isoleucine. L-Isoleucine + 2-Oxoglutarate <=> (S)-3-Methyl-2-oxopentanoic acid + L-Glutamate (R02199, EC 2.6.1.42). Catalysed by branched-chain amino acid aminotransferase: AWU67_03865.

Histidine biosynthesis, PRPP => histidine (module M00026, complete in this genome):
(1) 5-Phospho-alpha-D-ribose 1-diphosphate => 1-(5-Phospho-D-ribosyl)-ATP. 1-(5-Phospho-D-ribosyl)-ATP + Diphosphate <=> ATP + 5-Phospho-alpha-D-ribose 1-diphosphate (R01071, EC 2.4.2.17). Catalysed by ATP phosphoribosyltransferase: AWU67_05320.
(2) 1-(5-Phospho-D-ribosyl)-ATP => Phosphoribosyl-AMP. 1-(5-Phospho-D-ribosyl)-ATP + H2O <=> Phosphoribosyl-AMP + Diphosphate (R04035, EC 3.6.1.31). Catalysed by phosphoribosyl-ATP pyrophosphohydrolase: hisE (AWU67_05315).
(3) Phosphoribosyl-AMP => 5-(5-Phospho-D-ribosylaminoformimino)-1-(5-phosphoribosyl)-imidazole-4-carboxamide. Phosphoribosyl-AMP + H2O <=> 5-(5-Phospho-D-ribosylaminoformimino)-1-(5-phosphoribosyl)-imidazole-4-carboxamide (R04037, EC 3.5.4.19). Catalysed by phosphoribosyl-AMP cyclohydrolase: AWU67_05330.
(4) 5-(5-Phospho-D-ribosylaminoformimino)-1-(5-phosphoribosyl)-imidazole-4-carboxamide <=> N-(5'-Phospho-D-1'-ribulosylformimino)-5-amino-1-(5''-phospho-D-ribosyl)-4-imidazolecarboxamide (R04640, EC 5.3.1.16). Catalysed by phosphoribosyl isomerase A: AWU67_08765.
(5) N-(5'-Phospho-D-1'-ribulosylformimino)-5-amino-1-(5''-phospho-D-ribosyl)-4-imidazolecarboxamide => D-erythro-1-(Imidazol-4-yl)glycerol 3-phosphate. N-(5'-Phospho-D-1'-ribulosylformimino)-5-amino-1-(5''-phospho-D-ribosyl)-4-imidazolecarboxamide + L-Glutamine <=> D-erythro-1-(Imidazol-4-yl)glycerol 3-phosphate + 1-(5'-Phosphoribosyl)-5-amino-4-imidazolecarboxamide + L-Glutamate (R04558, EC 4.3.2.10). Catalysed by imidazole glycerol-phosphate synthase subunit HisF: AWU67_05325; imidazole glycerol-phosphate synthase subunit HisH: AWU67_08770.
(6) D-erythro-1-(Imidazol-4-yl)glycerol 3-phosphate => 3-(Imidazol-4-yl)-2-oxopropyl phosphate. D-erythro-1-(Imidazol-4-yl)glycerol 3-phosphate <=> 3-(Imidazol-4-yl)-2-oxopropyl phosphate + H2O (R03457, EC 4.2.1.19). Catalysed by imidazoleglycerol-phosphate dehydratase: AWU67_08775.
(7) 3-(Imidazol-4-yl)-2-oxopropyl phosphate => L-Histidinol phosphate. L-Histidinol phosphate + 2-Oxoglutarate <=> 3-(Imidazol-4-yl)-2-oxopropyl phosphate + L-Glutamate (R03243, EC 2.6.1.9). Catalysed by histidinol-phosphate aminotransferase: AWU67_08780, AWU67_14300, AWU67_15805.
(8) L-Histidinol phosphate => L-Histidinol. L-Histidinol phosphate + H2O <=> L-Histidinol + Orthophosphate (R03013, EC 3.1.3.15). Catalysed by histidinol-phosphatase: AWU67_03415.
(9) L-Histidinol => L-Histidinal. L-Histidinol + NAD+ <=> L-Histidinal + NADH + H+ (R03012, EC 1.1.1.23). Catalysed by histidinol dehydrogenase: AWU67_07310.
(10) L-Histidinal => L-Histidine. L-Histidinal + H2O + NAD+ <=> L-Histidine + NADH + H+ (R01163, EC 1.1.1.23). Catalysed by histidinol dehydrogenase: AWU67_07310.

Lysine biosynthesis, DAP dehydrogenase pathway, aspartate => lysine (module M00526, complete in this genome):
(1) L-Aspartate => 4-Phospho-L-aspartate. ATP + L-Aspartate <=> ADP + 4-Phospho-L-aspartate (R00480, EC 2.7.2.4). Catalysed by aspartate kinase: AWU67_11710.
(2) 4-Phospho-L-aspartate => L-Aspartate 4-semialdehyde. L-Aspartate 4-semialdehyde + Orthophosphate + NADP+ <=> 4-Phospho-L-aspartate + NADPH + H+ (R02291, EC 1.2.1.11). Catalysed by aspartate-semialdehyde dehydrogenase: AWU67_11705.
(3) L-Aspartate 4-semialdehyde => (2S,4S)-4-Hydroxy-2,3,4,5-tetrahydrodipicolinate. L-Aspartate 4-semialdehyde + Pyruvate <=> (2S,4S)-4-Hydroxy-2,3,4,5-tetrahydrodipicolinate + H2O (R10147, EC 4.3.3.7). Catalysed by 4-hydroxy-tetrahydrodipicolinate synthase: AWU67_08890.
(4) (2S,4S)-4-Hydroxy-2,3,4,5-tetrahydrodipicolinate => 2,3,4,5-Tetrahydrodipicolinate. 2,3,4,5-Tetrahydrodipicolinate + NAD+ + H2O <=> (2S,4S)-4-Hydroxy-2,3,4,5-tetrahydrodipicolinate + NADH + H+ (R04198, EC 1.17.1.8). Catalysed by 4-hydroxy-tetrahydrodipicolinate reductase: AWU67_08935. Alternatively: 2,3,4,5-Tetrahydrodipicolinate + NADP+ + H2O <=> (2S,4S)-4-Hydroxy-2,3,4,5-tetrahydrodipicolinate + NADPH + H+ (R04199, EC 1.17.1.8). Catalysed by 4-hydroxy-tetrahydrodipicolinate reductase: AWU67_08935.
(5) 2,3,4,5-Tetrahydrodipicolinate => L-2-Amino-6-oxoheptanedioate. L-2-Amino-6-oxoheptanedioate <=> 2,3,4,5-Tetrahydrodipicolinate + H2O (R04336). Non-enzymatic.
(6) L-2-Amino-6-oxoheptanedioate => meso-2,6-Diaminoheptanedioate. meso-2,6-Diaminoheptanedioate + NADP+ + H2O <=> L-2-Amino-6-oxoheptanedioate + Ammonia + NADPH + H+ (R02755, EC 1.4.1.16). Catalysed by diaminopimelate dehydrogenase: AWU67_10630.
(7) meso-2,6-Diaminoheptanedioate => L-Lysine. meso-2,6-Diaminoheptanedioate <=> L-Lysine + CO2 (R00451, EC 4.1.1.20). Catalysed by diaminopimelate decarboxylase: AWU67_02675.

Shikimate pathway, phosphoenolpyruvate + erythrose-4P => chorismate (module M00022, complete in this genome):
(1) Phosphoenolpyruvate + D-Erythrose 4-phosphate => 2-Dehydro-3-deoxy-D-arabino-heptonate 7-phosphate. Phosphoenolpyruvate + D-Erythrose 4-phosphate + H2O <=> 2-Dehydro-3-deoxy-D-arabino-heptonate 7-phosphate + Orthophosphate (R01826, EC 2.5.1.54). Catalysed by 3-deoxy-7-phosphoheptulonate synthase: AWU67_07445.
(2) 2-Dehydro-3-deoxy-D-arabino-heptonate 7-phosphate => 3-Dehydroquinate. 2-Dehydro-3-deoxy-D-arabino-heptonate 7-phosphate <=> 3-Dehydroquinate + Orthophosphate (R03083, EC 4.2.3.4). Catalysed by 3-dehydroquinate synthase: AWU67_05200.
(3) 3-Dehydroquinate => 3-Dehydroshikimate. 3-Dehydroquinate <=> 3-Dehydroshikimate + H2O (R03084, EC 4.2.1.10). Catalysed by 3-dehydroquinate dehydratase II: AWU67_05210.
(4) 3-Dehydroshikimate => Shikimate. Shikimate + NADP+ <=> 3-Dehydroshikimate + NADPH + H+ (R02413, EC 1.1.1.25). Catalysed by shikimate dehydrogenase: AWU67_00180.
(5) Shikimate => Shikimate 3-phosphate. ATP + Shikimate <=> ADP + Shikimate 3-phosphate (R02412, EC 2.7.1.71). Catalysed by shikimate kinase: AWU67_05195.
(6) Shikimate 3-phosphate => 5-O-(1-Carboxyvinyl)-3-phosphoshikimate. Phosphoenolpyruvate + Shikimate 3-phosphate <=> Orthophosphate + 5-O-(1-Carboxyvinyl)-3-phosphoshikimate (R03460, EC 2.5.1.19). Catalysed by 3-phosphoshikimate 1-carboxyvinyltransferase: AWU67_02265.
(7) 5-O-(1-Carboxyvinyl)-3-phosphoshikimate => Chorismate. 5-O-(1-Carboxyvinyl)-3-phosphoshikimate <=> Chorismate + Orthophosphate (R01714, EC 4.2.3.5). Catalysed by chorismate synthase: AWU67_05190.

Glycolysis, core module involving three-carbon compounds (module M00002, complete in this genome):
(1) Glycerone phosphate <=> D-Glyceraldehyde 3-phosphate. D-Glyceraldehyde 3-phosphate <=> Glycerone phosphate (R01015, EC 5.3.1.1). Catalysed by triosephosphate isomerase (TIM): AWU67_05500.
(2) D-Glyceraldehyde 3-phosphate <=> 3-Phospho-D-glyceroyl phosphate. D-Glyceraldehyde 3-phosphate + Orthophosphate + NAD+ <=> 3-Phospho-D-glyceroyl phosphate + NADH + H+ (R01061, EC 1.2.1.12). Catalysed by glyceraldehyde 3-phosphate dehydrogenase (phosphorylating): AWU67_07525.
(3) 3-Phospho-D-glyceroyl phosphate <=> 3-Phospho-D-glycerate. ATP + 3-Phospho-D-glycerate <=> ADP + 3-Phospho-D-glyceroyl phosphate (R01512, EC 2.7.2.3). Catalysed by phosphoglycerate kinase: pgk (AWU67_05495).
(4) 3-Phospho-D-glycerate <=> 2-Phospho-D-glycerate. 2-Phospho-D-glycerate <=> 3-Phospho-D-glycerate (R01518, EC 5.4.2.11). Catalysed by 2,3-bisphosphoglycerate-dependent phosphoglycerate mutase: AWU67_11010.
(5) 2-Phospho-D-glycerate <=> Phosphoenolpyruvate. 2-Phospho-D-glycerate <=> Phosphoenolpyruvate + H2O (R00658, EC 4.2.1.11). Catalysed by enolase 1/2/3: eno (AWU67_09710).
(6) Phosphoenolpyruvate => Pyruvate. ATP + Pyruvate <=> ADP + Phosphoenolpyruvate (R00200, EC 2.7.1.40). Catalysed by pyruvate kinase: AWU67_05380.

Threonine biosynthesis, aspartate => homoserine => threonine (module M00018, complete in this genome):
(1) L-Aspartate => 4-Phospho-L-aspartate. Reaction R00480 (AWU67_11710), as in step 1 of module M00526.
(2) 4-Phospho-L-aspartate => L-Aspartate 4-semialdehyde. Reaction R02291 (AWU67_11705), as in step 2 of module M00526.
(3) L-Aspartate 4-semialdehyde => L-Homoserine. L-Homoserine + NAD+ <=> L-Aspartate 4-semialdehyde + NADH + H+ (R01773, EC 1.1.1.3). Catalysed by homoserine dehydrogenase: AWU67_02680. Alternatively: L-Homoserine + NADP+ <=> L-Aspartate 4-semialdehyde + NADPH + H+ (R01775, EC 1.1.1.3). Catalysed by homoserine dehydrogenase: AWU67_02680.
(4) L-Homoserine => O-Phospho-L-homoserine. ATP + L-Homoserine <=> ADP + O-Phospho-L-homoserine (R01771, EC 2.7.1.39). Catalysed by homoserine kinase: AWU67_02690.
(5) O-Phospho-L-homoserine => L-Threonine. O-Phospho-L-homoserine + H2O <=> L-Threonine + Orthophosphate (R01466, EC 4.2.3.1). Catalysed by threonine synthase: AWU67_02685.

Pentose phosphate pathway, non-oxidative phase, fructose-6P => ribose-5P (module M00007, complete in this genome):
(1) D-Fructose 6-phosphate + D-Glyceraldehyde 3-phosphate <=> D-Erythrose 4-phosphate + D-Xylulose 5-phosphate (R01067, EC 2.2.1.1). Catalysed by transketolase: AWU67_05540.
(2) D-Erythrose 4-phosphate + D-Fructose 6-phosphate <=> Sedoheptulose 7-phosphate + D-Glyceraldehyde 3-phosphate. Sedoheptulose 7-phosphate + D-Glyceraldehyde 3-phosphate <=> D-Erythrose 4-phosphate + D-Fructose 6-phosphate (R08575, EC 2.2.1.2). Catalysed by transaldolase: AWU67_05535.
(3) Sedoheptulose 7-phosphate + D-Glyceraldehyde 3-phosphate <=> D-Ribose 5-phosphate + D-Xylulose 5-phosphate (R01641, EC 2.2.1.1). Catalysed by transketolase: AWU67_05540.
(4) D-Xylulose 5-phosphate <=> D-Ribulose 5-phosphate. D-Ribulose 5-phosphate <=> D-Xylulose 5-phosphate (R01529, EC 5.1.3.1). Catalysed by ribulose-phosphate 3-epimerase: AWU67_05310.
(5) D-Ribulose 5-phosphate <=> D-Ribose 5-phosphate. D-Ribose 5-phosphate <=> D-Ribulose 5-phosphate (R01056, EC 5.3.1.6). Catalysed by ribose 5-phosphate isomerase B: AWU67_04770.

Serine biosynthesis, glycerate-3P => serine (module M00020, complete in this genome):
(1) 3-Phospho-D-glycerate <=> 3-Phosphonooxypyruvate. 3-Phospho-D-glycerate + NAD+ <=> 3-Phosphonooxypyruvate + NADH + H+ (R01513, EC 1.1.1.95). Catalysed by D-3-phosphoglycerate dehydrogenase / 2-oxoglutarate reductase: AWU67_03575.
(2) 3-Phosphonooxypyruvate <=> O-Phospho-L-serine. O-Phospho-L-serine + 2-Oxoglutarate <=> 3-Phosphonooxypyruvate + L-Glutamate (R04173, EC 2.6.1.52). Catalysed by phosphoserine aminotransferase: AWU67_10835.
(3) O-Phospho-L-serine => L-Serine. O-Phospho-L-serine + H2O <=> L-Serine + Orthophosphate (R00582, EC 3.1.3.3). Catalysed by phosphoserine phosphatase: AWU67_05915.

Citrate cycle, first carbon oxidation, oxaloacetate => 2-oxoglutarate (module M00010, complete in this genome):
(1) Oxaloacetate + Acetyl-CoA => Citrate. Citrate + CoA <=> Acetyl-CoA + H2O + Oxaloacetate (R00351, EC 2.3.3.1, 2.3.3.5). Catalysed by citrate synthase: AWU67_09190; 2-methylcitrate synthase: AWU67_15030.
(2) Citrate => Isocitrate. Citrate <=> cis-Aconitate + H2O (R01325, EC 4.2.1.3). Catalysed by aconitate hydratase A / 2-methylisocitrate dehydratase: acnA (AWU67_04900). Then: Isocitrate <=> cis-Aconitate + H2O (R01900, EC 4.2.1.3). Catalysed by aconitate hydratase A / 2-methylisocitrate dehydratase: acnA. Alternatively: Citrate <=> Isocitrate (R01324, EC 4.2.1.3). Catalysed by aconitate hydratase A / 2-methylisocitrate dehydratase: acnA.
(3) Isocitrate => 2-Oxoglutarate. Isocitrate + NADP+ <=> Oxalosuccinate + NADPH + H+ (R01899, EC 1.1.1.42). Catalysed by isocitrate dehydrogenase: AWU67_08355. Then: Oxalosuccinate <=> 2-Oxoglutarate + CO2 (R00268, EC 1.1.1.42). Catalysed by isocitrate dehydrogenase: AWU67_08355. Alternatively: Isocitrate + NADP+ <=> 2-Oxoglutarate + CO2 + NADPH + H+ (R00267, EC 1.1.1.42). Catalysed by isocitrate dehydrogenase: AWU67_08355.

Proline biosynthesis, glutamate => proline (module M00015, complete in this genome):
(1) L-Glutamate => L-Glutamyl 5-phosphate. ATP + L-Glutamate <=> ADP + L-Glutamyl 5-phosphate (R00239, EC 2.7.2.11). Catalysed by glutamate 5-kinase: AWU67_05745.
(2) L-Glutamyl 5-phosphate => L-Glutamate 5-semialdehyde. L-Glutamate 5-semialdehyde + Orthophosphate + NADP+ <=> L-Glutamyl 5-phosphate + NADPH + H+ (R03313, EC 1.2.1.41). Catalysed by glutamate-5-semialdehyde dehydrogenase: AWU67_05750.
(3) L-Glutamate 5-semialdehyde => (S)-1-Pyrroline-5-carboxylate. L-Glutamate 5-semialdehyde <=> (S)-1-Pyrroline-5-carboxylate + H2O (R03314). Non-enzymatic.
(4) (S)-1-Pyrroline-5-carboxylate => L-Proline. L-Proline + NADP+ <=> (S)-1-Pyrroline-5-carboxylate + NADPH + H+ (R01251, EC 1.5.1.2). Catalysed by pyrroline-5-carboxylate reductase: AWU67_13475.

Arginine biosynthesis, ornithine => arginine (module M00844, complete in this genome):
(1) Carbamoyl phosphate + L-Ornithine => L-Citrulline. Carbamoyl phosphate + L-Ornithine <=> Orthophosphate + L-Citrulline (R01398, EC 2.1.3.3). Catalysed by ornithine carbamoyltransferase: AWU67_08690.
(2) L-Citrulline + L-Aspartate => N-(L-Arginino)succinate. ATP + L-Citrulline + L-Aspartate <=> AMP + Diphosphate + N-(L-Arginino)succinate (R01954, EC 6.3.4.5). Catalysed by argininosuccinate synthase: AWU67_11990.
(3) N-(L-Arginino)succinate => L-Arginine + Fumarate. N-(L-Arginino)succinate <=> Fumarate + L-Arginine (R01086, EC 4.3.2.1). Catalysed by argininosuccinate lyase: AWU67_08685.

Cysteine biosynthesis, serine => cysteine (module M00021, complete in this genome):
(1) L-Serine => O-Acetyl-L-serine. L-Serine + Acetyl-CoA <=> O-Acetyl-L-serine + CoA (R00586, EC 2.3.1.30). Catalysed by serine O-acetyltransferase: AWU67_02710.
(2) O-Acetyl-L-serine + Hydrogen sulfide => L-Cysteine. O-Acetyl-L-serine + Hydrogen sulfide <=> L-Cysteine + Acetate (R00897, EC 2.5.1.47). Catalysed by cysteine synthase: AWU67_02715.

Lysine biosynthesis, succinyl-DAP pathway, aspartate => lysine (module M00016, partly present):
(1) L-Aspartate => 4-Phospho-L-aspartate. Reaction R00480 (AWU67_11710), as in step 1 of module M00526.
(2) 4-Phospho-L-aspartate => L-Aspartate 4-semialdehyde. Reaction R02291 (AWU67_11705), as in step 2 of module M00526.
(3) L-Aspartate 4-semialdehyde => (2S,4S)-4-Hydroxy-2,3,4,5-tetrahydrodipicolinate. Reaction R10147 (AWU67_08890), as in step 3 of module M00526.
(4) (2S,4S)-4-Hydroxy-2,3,4,5-tetrahydrodipicolinate => 2,3,4,5-Tetrahydrodipicolinate. Reaction R04198 (AWU67_08935), as in step 4 of module M00526. Alternatively: Reaction R04199 (AWU67_08935), as in step 4 of module M00526.
(5) 2,3,4,5-Tetrahydrodipicolinate => N-Succinyl-2-L-amino-6-oxoheptanedioate. Succinyl-CoA + 2,3,4,5-Tetrahydrodipicolinate + H2O <=> CoA + N-Succinyl-2-L-amino-6-oxoheptanedioate (R04365, EC 2.3.1.117). Catalysed by 2,3,4,5-tetrahydropyridine-2,6-dicarboxylate N-succinyltransferase: AWU67_09180.
(6) N-Succinyl-2-L-amino-6-oxoheptanedioate => N-Succinyl-LL-2,6-diaminoheptanedioate. N-Succinyl-LL-2,6-diaminoheptanedioate + 2-Oxoglutarate <=> N-Succinyl-2-L-amino-6-oxoheptanedioate + L-Glutamate (R04475, EC 2.6.1.17). Catalysed by acetylornithine/N-succinyldiaminopimelate aminotransferase: AWU67_08695; N-succinyldiaminopimelate aminotransferase: AWU67_03155.
(7) N-Succinyl-LL-2,6-diaminoheptanedioate => LL-2,6-Diaminoheptanedioate. Reaction R02734. No gene is listed for this step.
(8) LL-2,6-Diaminoheptanedioate <=> meso-2,6-Diaminoheptanedioate (R02735, EC 5.1.1.7). Catalysed by diaminopimelate epimerase: AWU67_08815.
(9) meso-2,6-Diaminoheptanedioate => L-Lysine. Reaction R00451 (AWU67_02675), as in step 7 of module M00526.

Methionine biosynthesis, aspartate => homoserine => methionine (module M00017, partly present):
(1) L-Aspartate => 4-Phospho-L-aspartate. Reaction R00480 (AWU67_11710), as in step 1 of module M00526.
(2) 4-Phospho-L-aspartate => L-Aspartate 4-semialdehyde. Reaction R02291 (AWU67_11705), as in step 2 of module M00526.
(3) L-Aspartate 4-semialdehyde => L-Homoserine. Reaction R01773 (AWU67_02680), as in step 3 of module M00018. Alternatively: Reaction R01775 (AWU67_02680), as in step 3 of module M00018.
(4) L-Homoserine => O-Succinyl-L-homoserine. Succinyl-CoA + L-Homoserine <=> CoA + O-Succinyl-L-homoserine (R01777, EC 2.3.1.46). Catalysed by homoserine O-acetyltransferase/O-succinyltransferase: AWU67_02365.
(5) O-Succinyl-L-homoserine => L-Cystathionine. Reaction R03260. No gene is listed for this step.
(6) From the product of step 3: L-Homoserine => O-Phospho-L-homoserine. Reaction R01771 (AWU67_02690), as in step 4 of module M00018.
(7) O-Phospho-L-homoserine => L-Cystathionine. Reaction R13363. No gene is listed for this step.
(8) L-Cystathionine => L-Homocysteine. L-Cystathionine + H2O <=> L-Homocysteine + Ammonia + Pyruvate (R01286, EC 4.4.1.13). Catalysed by cysteine-S-conjugate beta-lyase: AWU67_01285.
(9) L-Homocysteine => L-Methionine. 5-Methyltetrahydrofolate + L-Homocysteine <=> Tetrahydrofolate + L-Methionine (R00946, EC 2.1.1.13). Catalysed by 5-methyltetrahydrofolate--homocysteine methyltransferase: AWU67_07800. Alternatively: 5-Methyltetrahydropteroyltri-L-glutamate + L-Homocysteine <=> Tetrahydropteroyltri-L-glutamate + L-Methionine (R04405, EC 2.1.1.14). Catalysed by 5-methyltetrahydropteroyltriglutamate--homocysteine methyltransferase: AWU67_08795.

Arginine biosynthesis, glutamate => acetylcitrulline => arginine (module M00845, partly present):
(1) L-Glutamate => N-Acetyl-L-glutamate. Acetyl-CoA + L-Glutamate <=> CoA + N-Acetyl-L-glutamate (R00259, EC 2.3.1.1). Catalysed by amino-acid N-acetyltransferase: AWU67_00485; glutamate N-acetyltransferase / amino-acid N-acetyltransferase: AWU67_08705.
(2) N-Acetyl-L-glutamate => N-Acetyl-L-glutamate 5-phosphate. Reaction R02649. No gene is listed for this step.
(3) N-Acetyl-L-glutamate 5-phosphate => N-Acetyl-L-glutamate 5-semialdehyde. N-Acetyl-L-glutamate 5-semialdehyde + Orthophosphate + NADP+ <=> N-Acetyl-L-glutamate 5-phosphate + NADPH + H+ (R03443, EC 1.2.1.38). Catalysed by N-acetyl-gamma-glutamyl-phosphate reductase: AWU67_08710.
(4) N-Acetyl-L-glutamate 5-semialdehyde => N-Acetylornithine. N-Acetylornithine + 2-Oxoglutarate <=> N-Acetyl-L-glutamate 5-semialdehyde + L-Glutamate (R02283, EC 2.6.1.11). Catalysed by acetylornithine/N-succinyldiaminopimelate aminotransferase: AWU67_08695.
(5) N-Acetylornithine + Carbamoyl phosphate => N-Acetyl-L-citrulline. Reaction R07245. No gene is listed for this step.
(6) N-Acetyl-L-citrulline => L-Citrulline. Reaction R09107. No gene is listed for this step.
(7) L-Citrulline + L-Aspartate => N-(L-Arginino)succinate. Reaction R01954 (AWU67_11990), as in step 2 of module M00844.
(8) N-(L-Arginino)succinate => L-Arginine + Fumarate. Reaction R01086 (AWU67_08685), as in step 3 of module M00844.

Phenylalanine biosynthesis, chorismate => phenylpyruvate => phenylalanine (module M00024, partly present):
(1) Chorismate <=> Prephenate (R01715, EC 5.4.99.5). Catalysed by chorismate mutase: AWU67_16265.
(2) Prephenate => Phenylpyruvate. Prephenate <=> Phenylpyruvate + H2O + CO2 (R01373, EC 4.2.1.51). Catalysed by prephenate dehydratase: AWU67_13745.
(3) Phenylpyruvate => L-Phenylalanine. L-Phenylalanine + 2-Oxoglutarate <=> Phenylpyruvate + L-Glutamate (R00694, EC 2.6.1.1, 2.6.1.9). Catalysed by aspartate aminotransferase: AWU67_13010; histidinol-phosphate aminotransferase: AWU67_08780, AWU67_14300, AWU67_15805.

Tyrosine biosynthesis, chorismate => HPP => tyrosine (module M00025, partly present):
(1) Chorismate => Prephenate. Reaction R01715 (AWU67_16265), as in step 1 of module M00024.
(2) Prephenate => 3-(4-Hydroxyphenyl)pyruvate. Prephenate + NAD+ <=> 3-(4-Hydroxyphenyl)pyruvate + CO2 + NADH + H+ (R01728, EC 1.3.1.12). Catalysed by prephenate dehydrogenase: AWU67_08570.
(3) 3-(4-Hydroxyphenyl)pyruvate => L-Tyrosine. L-Tyrosine + 2-Oxoglutarate <=> 3-(4-Hydroxyphenyl)pyruvate + L-Glutamate (R00734, EC 2.6.1.1, 2.6.1.9). Catalysed by aspartate aminotransferase: AWU67_13010; histidinol-phosphate aminotransferase: AWU67_08780, AWU67_14300, AWU67_15805.

Isoleucine biosynthesis, pyruvate => 2-oxobutanoate (module M00535, partly present):
(1) Pyruvate => (R)-2-Methylmalate. Reaction R07399. No gene is listed for this step.
(2) (R)-2-Methylmalate => 2-Methylmaleate. (R)-2-Methylmalate <=> 2-Methylmaleate + H2O (R03896, EC 4.2.1.35). Catalysed by 3-isopropylmalate/(R)-2-methylmalate dehydratase large subunit: AWU67_03975; 3-isopropylmalate/(R)-2-methylmalate dehydratase small subunit: AWU67_03980.
(3) 2-Methylmaleate => D-erythro-3-Methylmalate. 2-Methylmaleate + H2O <=> D-erythro-3-Methylmalate (R03898, EC 4.2.1.35). Catalysed by 3-isopropylmalate/(R)-2-methylmalate dehydratase large subunit: AWU67_03975; 3-isopropylmalate/(R)-2-methylmalate dehydratase small subunit: AWU67_03980.
(4) D-erythro-3-Methylmalate => 2-Oxobutanoate. 2-Oxobutanoate + CO2 + NADH + H+ <=> D-erythro-3-Methylmalate + NAD+ (R00994, EC 1.1.1.85). Catalysed by 3-isopropylmalate dehydrogenase: AWU67_03860.

Formaldehyde assimilation, ribulose monophosphate pathway (module M00345, partly present):
(1) D-Ribulose 5-phosphate + Formaldehyde <=> D-arabino-Hex-3-ulose 6-phosphate. Reaction R05338. No gene is listed for this step.
(2) D-arabino-Hex-3-ulose 6-phosphate <=> D-Fructose 6-phosphate. Reaction R05339. No gene is listed for this step.
(3) D-Fructose 6-phosphate <=> D-Fructose 1,6-bisphosphate. ATP + D-Fructose 6-phosphate <=> ADP + D-Fructose 1,6-bisphosphate (R00756, EC 2.7.1.11). Catalysed by ATP-dependent phosphofructokinase / diphosphate-dependent phosphofructokinase: AWU67_03735.
(4) D-Fructose 1,6-bisphosphate <=> D-Glyceraldehyde 3-phosphate. D-Fructose 1,6-bisphosphate <=> Glycerone phosphate + D-Glyceraldehyde 3-phosphate (R01068, EC 4.1.2.13). Catalysed by fructose-bisphosphate aldolase, class II: AWU67_01540, AWU67_09475.

Further reactions:
* L-Threonine => 2-Oxobutanoate. L-Threonine <=> 2-Oxobutanoate + Ammonia (R00996, EC 4.3.1.19). Catalysed by threonine dehydratase: AWU67_09565, AWU67_14355.
* L-Methionine => S-Adenosyl-L-methionine. Orthophosphate + Diphosphate + S-Adenosyl-L-methionine <=> ATP + L-Methionine + H2O (R00177, EC 2.5.1.6). Catalysed by S-adenosylmethionine synthetase: AWU67_05290.
* S-Adenosyl-L-homocysteine => S-Ribosyl-L-homocysteine. S-Adenosyl-L-homocysteine + H2O <=> S-Ribosyl-L-homocysteine + Adenine (R00194, EC 3.2.2.9). Catalysed by adenosylhomocysteine nucleosidase: AWU67_04490.
* Chorismate => Anthranilate. Chorismate + Ammonia <=> Anthranilate + Pyruvate + H2O (R00985, EC 4.1.3.27). Catalysed by anthranilate synthase component I: AWU67_05335.
* Chorismate => Anthranilate. Chorismate + L-Glutamine <=> Anthranilate + Pyruvate + L-Glutamate (R00986, EC 4.1.3.27). Catalysed by anthranilate synthase component I: AWU67_05335.
* Anthranilate => N-(5-Phospho-D-ribosyl)anthranilate. N-(5-Phospho-D-ribosyl)anthranilate + Diphosphate <=> Anthranilate + 5-Phospho-alpha-D-ribose 1-diphosphate (R01073, EC 2.4.2.18). Catalysed by anthranilate phosphoribosyltransferase: AWU67_06325.
* N-(5-Phospho-D-ribosyl)anthranilate <=> 1-(2-Carboxyphenylamino)-1-deoxy-D-ribulose 5-phosphate (R03509, EC 5.3.1.24). Catalysed by phosphoribosylanthranilate isomerase: AWU67_15310; phosphoribosyl isomerase A: AWU67_08765.
* 1-(2-Carboxyphenylamino)-1-deoxy-D-ribulose 5-phosphate => Indoleglycerol phosphate. 1-(2-Carboxyphenylamino)-1-deoxy-D-ribulose 5-phosphate <=> Indoleglycerol phosphate + CO2 + H2O (R03508, EC 4.1.1.48). Catalysed by indole-3-glycerol phosphate synthase: AWU67_05350.
* Indoleglycerol phosphate => L-Tryptophan. L-Serine + Indoleglycerol phosphate <=> L-Tryptophan + D-Glyceraldehyde 3-phosphate + H2O (R02722, EC 4.2.1.20). Catalysed by tryptophan synthase alpha chain: AWU67_05360.
* N-Acetylornithine => L-Ornithine. N-Acetylornithine + L-Glutamate <=> L-Ornithine + N-Acetyl-L-glutamate (R02282, EC 2.3.1.35). Catalysed by glutamate N-acetyltransferase / amino-acid N-acetyltransferase: AWU67_08705.
* L-Arogenate => L-Phenylalanine. L-Arogenate <=> L-Phenylalanine + H2O + CO2 (R00691, EC 4.2.1.51). Catalysed by prephenate dehydratase: AWU67_13745.
* D-Ribose 5-phosphate => 5-Phospho-alpha-D-ribose 1-diphosphate. ATP + D-Ribose 5-phosphate <=> AMP + 5-Phospho-alpha-D-ribose 1-diphosphate (R01049, EC 2.7.6.1). Catalysed by ribose-phosphate pyrophosphokinase: AWU67_09860.
* L-Aspartate 4-semialdehyde => L-2,4-Diaminobutanoate. L-Glutamate + L-Aspartate 4-semialdehyde <=> 2-Oxoglutarate + L-2,4-Diaminobutanoate (R06977, EC 2.6.1.76). Catalysed by diaminobutyrate-2-oxoglutarate transaminase: AWU67_12090.
* Pyruvate => Oxaloacetate. ATP + Pyruvate + HCO3- <=> ADP + Orthophosphate + Oxaloacetate (R00344, EC 6.4.1.1). Catalysed by pyruvate carboxylase: AWU67_07480.
* 3-Methyl-2-oxobutanoic acid => alpha-Isopropylmalate. alpha-Isopropylmalate + CoA <=> Acetyl-CoA + 3-Methyl-2-oxobutanoic acid + H2O (R01213, EC 2.3.3.13). Catalysed by 2-isopropylmalate synthase: AWU67_07055.
* alpha-Isopropylmalate => (2R,3S)-3-Isopropylmalate. (2R,3S)-3-Isopropylmalate <=> alpha-Isopropylmalate (R10170, EC 4.2.1.33). Catalysed by 3-isopropylmalate/(R)-2-methylmalate dehydratase large subunit: AWU67_03975; 3-isopropylmalate/(R)-2-methylmalate dehydratase small subunit: AWU67_03980.
* (2R,3S)-3-Isopropylmalate => 4-Methyl-2-oxopentanoate. (2R,3S)-3-Isopropylmalate + NAD+ <=> 4-Methyl-2-oxopentanoate + CO2 + NADH + H+ (R10052, EC 1.1.1.85). Catalysed by 3-isopropylmalate dehydrogenase: AWU67_03860.
* L-Aspartate <=> Oxaloacetate. L-Aspartate + 2-Oxoglutarate <=> Oxaloacetate + L-Glutamate (R00355, EC 2.6.1.1). Catalysed by aspartate aminotransferase: AWU67_13010.
* L-Glutamate => L-Glutamine. ATP + L-Glutamate + Ammonia <=> ADP + Orthophosphate + L-Glutamine (R00253, EC 6.3.1.2). Catalysed by glutamine synthetase: AWU67_03785, AWU67_06480, AWU67_06490, AWU67_15580.
* L-Glutamine => L-Glutamate. 2 L-Glutamate + NADP+ <=> L-Glutamine + 2-Oxoglutarate + NADPH + H+ (R00114, EC 1.4.1.13). Catalysed by glutamate synthase (NADPH) large chain: AWU67_05370; glutamate synthase (NADPH) small chain: gltD (AWU67_05375).
* L-Threonine <=> Glycine. L-Threonine <=> Glycine + Acetaldehyde (R00751, EC 4.1.2.48). Catalysed by threonine aldolase: AWU67_15650.
* Glycine <=> L-Serine. 5,10-Methylenetetrahydrofolate + Glycine + H2O <=> Tetrahydrofolate + L-Serine (R00945, EC 2.1.2.1). Catalysed by glycine hydroxymethyltransferase: AWU67_01585.
* L-Serine => Pyruvate. L-Serine <=> Pyruvate + Ammonia (R00220, EC 4.3.1.17, 4.3.1.19). Catalysed by L-serine dehydratase: AWU67_09995; threonine dehydratase: AWU67_09565, AWU67_14355.
* (S)-1-Pyrroline-5-carboxylate => L-Proline. L-Proline + NAD+ <=> (S)-1-Pyrroline-5-carboxylate + NADH + H+ (R01248, EC 1.5.1.2). Catalysed by pyrroline-5-carboxylate reductase: AWU67_13475.
* O-Phospho-L-serine => L-Cysteine. O-Phospho-L-serine + Hydrogen sulfide <=> L-Cysteine + Orthophosphate (R07274, EC 2.5.1.47). Catalysed by cysteine synthase: AWU67_02715.
* L-Histidinol => L-Histidine. L-Histidinol + 2 NAD+ + H2O <=> L-Histidine + 2 NADH + 2 H+ (R01158, EC 1.1.1.23). Catalysed by histidinol dehydrogenase: AWU67_07310.
* L-Leucine <=> 4-Methyl-2-oxopentanoate. L-Leucine + 2-Oxoglutarate <=> 4-Methyl-2-oxopentanoate + L-Glutamate (R01090, EC 2.6.1.42). Catalysed by branched-chain amino acid aminotransferase: AWU67_03865.

Modules complete in this genome:
* Lysine biosynthesis, DAP dehydrogenase pathway, aspartate => lysine (M00526)
* Valine/isoleucine biosynthesis, pyruvate => valine / 2-oxobutanoate => isoleucine (M00019)
* Serine biosynthesis, glycerate-3P => serine (M00020)
* Cysteine biosynthesis, serine => cysteine (M00021)
* Shikimate pathway, phosphoenolpyruvate + erythrose-4P => chorismate (M00022)
* Histidine biosynthesis, PRPP => histidine (M00026)
* Citrate cycle, first carbon oxidation, oxaloacetate => 2-oxoglutarate (M00010)
* Glycolysis, core module involving three-carbon compounds (M00002)
* PRPP biosynthesis, ribose-5P => PRPP (M00005)
* Pentose phosphate pathway, non-oxidative phase, fructose-6P => ribose-5P (M00007)
* Proline biosynthesis, glutamate => proline (M00015)
* Threonine biosynthesis, aspartate => homoserine => threonine (M00018)
* Isoleucine biosynthesis, threonine => 2-oxobutanoate => isoleucine (M00570)
* Leucine biosynthesis, 2-oxoisovalerate => 2-oxoisocaproate (M00432)
* Arginine biosynthesis, ornithine => arginine (M00844)
